Pathway: ABC transporters - Staphylococcus aureus subsp. aureus SA268 (CA-MRSA)
KEGG pathway saug02010
Organism: Staphylococcus aureus subsp. aureus SA268 (CA-MRSA) (Prokaryotes > Bacteria > Bacilli > Staphylococcus)
The steps and any description are KEGG's general ones. This genome's genes are matched to them by orthology.
Class: Environmental Information Processing > Membrane transport

The ATP-binding cassette (ABC) transporters form one of the largest known protein families, and are widespread in bacteria, archaea, and eukaryotes. They couple ATP hydrolysis to active transport of a wide variety of substrates such as ions, sugars, lipids, sterols, peptides, proteins, and drugs. The structure of a prokaryotic ABC transporter usually consists of three components; typically two integral membrane proteins each having six transmembrane segments, two peripheral proteins that bind and hydrolyze ATP, and a periplasmic (or lipoprotein) substrate-binding protein. Many of the genes for the three components form operons as in fact observed in many bacterial and archaeal genomes. On the other hand, in a typical eukaryotic ABC transporter, the membrane spanning protein and the ATP-binding protein are fused, forming a multi-domain protein with the membrane-spanning domain (MSD) and the nucleotide-binding domain (NBD).

Interactions and regulation (reference wiring, genes placed by orthology):
Orthophosphate is linked to the complex of SA268_1282 [pstB] + SA268_1283 [pstA] + SA268_1284 [pstC] + SA268_1285 [pstS] (relation type not given).
Orthophosphoric monoester is linked to the complex of SA268_0121 [phnC] + SA268_0119 [phnE]/SA268_0120 [phnE] + SA268_0122 [phnD] (relation type not given).
Teichoic acid is linked to the complex of tagH/SA268_1867 [tagH] + tagG/SA268_1866 [tagG] (relation type not given).
Hemine is linked to the complex of SA268_2262 [hrtA] + SA268_2263 [hrtB] (relation type not given).
Spermidine/Putrescine is linked to the complex of SA268_0987 [potA] + SA268_0988 [potB] + SA268_0989 [potC] + SA268_0990 [potD] (relation type not given).
Molybdate is linked to the complex of modC + modB + modA (relation type not given).
L-Cystine is linked to the complex of SA268_2318 [tcyC] + SA268_2319 [tcyB] + SA268_2320 [tcyA] (relation type not given).
Bacitracin is linked to the complex of vraD + vraE (relation type not given).
L-Arginine/L-Lysine/L-Histidine is linked to the complex of SA268_1855 [artQ] + glnQ (relation type not given).
Maltose/Maltodextrin is linked to SA268_0183 [msmX] (relation type not given).
Betaine/Choline/L-Proline is linked to the complex of opuCA/SA268_0674 [opuA] + opuCD/opuCB/SA268_0675 [opuC] + opuCC/SA268_0675 [opuC] (relation type not given).
Galactose oligosaccharide/Cyclomaltodextrin/Maltodextrin is linked to the complex of SA268_0183 [msmX] + SA268_0186 [ganQ] + SA268_0185 [ganP] + SA268_0184 [cycB] (relation type not given).
Bacitracin is linked to the complex of SA268_2560 [braD] + SA268_2559 [braE] (relation type not given).
Colistin sulfate/Polymyxin B is linked to the complex of vraF + vraG (relation type not given).
Melibiose/Raffinose/Isomaltotriose is linked to SA268_0183 [msmX] (relation type not given).
Mannitol/D-Sorbitol is linked to SA268_0183 [msmX] (relation type not given).
D-Methionine is linked to the complex of SA268_0413 [metN]/SA268_0765 [metN] + SA268_0414 [metI]/SA268_0766 [metI] + SA268_0415 [metQ]/SA268_0767 [metQ] (relation type not given).
Sucrose/Maltose/alpha,alpha-Trehalose is linked to SA268_0183 [msmX] (relation type not given).
Oligopeptide is linked to the complex of oppF + oppD + oppC + oppB + SA268_0874 [oppA] (relation type not given).
Nickel(2+) is linked to the complex of opp-1F + opp-1D + opp-1C + opp-1B + opp-1A (relation type not given).
Cellobiose is linked to SA268_0183 [msmX] (relation type not given).
alpha-1,5-L-Arabinobiose/alpha-1,5-L-Arabinotriose/alpha-1,5-L-Arabinotetraose is linked to SA268_0183 [msmX] (relation type not given).
Chitobiose is linked to SA268_0183 [msmX] (relation type not given).
Fe(III)dicitrate is linked to the complex of SA268_2087 [fecB] + SA268_2086 [fecC] + SA268_2085 [fecD] (relation type not given).
Manganese is linked to the complex of mntA + mntB + mntC (relation type not given).
D-Glucose/D-Mannose is linked to SA268_0183 [msmX] (relation type not given).
Zinc cation is linked to the complex of mreA + mreB + SA268_2312 [znuA] (relation type not given).
Biotin is linked to SA268_2183 [bioY] (relation type not given).
Biotin is linked to the complex of ykoC/SA268_2122 [ecfT]/SA268_2622 [ecfT] + SA268_2124 [ecfA1] + SA268_2183 [bioY] + SA268_2123 [ecfA2] (relation type not given).

Genes:
modA (SA268_2180): putative molybdate-binding lipoprotein precursor [K02020]
modB (SA268_2179): putative molybdenum transport system permease protein [K02018]
modC (SA268_2178): putative molybdenum transport ATP-binding protein [K02017; EC 7.3.2.5]
SA268_0990: ABC transporter extracellular binding protein [K11069]
SA268_0989: putative ABC transport system permease protein [K11070]
SA268_0988: putative ABC transport system permease protein [K11071]
SA268_0987: putative ABC transport ATP-binding protein [K11072; EC 7.6.2.11]
SA268_0675: ABC transporter permease protein [K05845, K05846]
opuCC (SA268_2354): putative glycinebetaine/carnitine/choline-binding lipoprotein precursor [K05845]
opuCD (SA268_2353): putative glycine betaine/carnitine/choline transport system permease protein [K05846]
opuCB (SA268_2355): putative glycine betaine/carnitine/choline transport system permease protein [K05846]
SA268_0674: ABC transporter ATP-binding protein [K05847; EC 7.6.2.9]
opuCA (SA268_2356): putative glycine betaine/carnitine/choline transport ATP-binding protein [K05847; EC 7.6.2.9]
SA268_0183: putative ABC transporter, ATP-binding protein [K10112; EC 7.5.2.-]
SA268_0184: putative extracellular sugar-binding lipoprotein [K15770]
SA268_0185: putative sugar transport system permease [K15771]
SA268_0186: putative sugar transport system permease [K15772]
SA268_0239: putative ribose transport protein [K06726; EC 5.4.99.62]
SA268_1285: phosphate-binding lipoprotein [K02040]
SA268_1284: ABC transporter permease protein [K02037]
SA268_1283: ABC transporter permease protein [K02038]
SA268_1282: ABC transporter ATP-binding protein [K02036; EC 7.3.2.1]
SA268_0122: putative lipoprotein [K02044]
SA268_0119: binding-protein-dependent transport system membrane component [K02042]
SA268_0120: binding-protein-dependent transport system membrane component [K02042]
SA268_0121: putative ABC transport ATP-binding protein [K02041; EC 7.3.2.2]
SA268_2320: extracellular solute-binding lipoprotein [K02424]
SA268_2319: transport system membrane protein [K10009]
SA268_2318: ABC transporter ATP-binding protein [K10010; EC 7.4.2.1]
SA268_1855: putative extracellular glutamine-binding protein [K17077, K23059]
glnQ (SA268_1854): glutamine transport ATP-binding protein [K23060; EC 7.4.2.1]
SA268_0415: putative lipoprotein [K02073]
SA268_0767: putative lipoprotein [K02073]
SA268_0414: putative transport system membrane protein [K02072]
SA268_0766: ABC transporter permease protein [K02072]
SA268_0413: ABC transporter ATP-binding protein [K02071]
SA268_0765: ABC transporter ATP-binding protein [K02071]
SA268_0874: transport system extracellular binding lipoprotein [K15580]
oppB (SA268_0870): putative oligopeptide transport system permease protein [K15581]
oppC (SA268_0871): putative oligopeptide transport system permease protein [K15582]
oppD (SA268_0872): putative oligopeptide transport ATP-binding protein [K15583]
oppF (SA268_0873): putative oligopeptide transport ATP-binding protein [K10823]
opp-1A (SA268_2372): oligopeptide transporter putative substrate-binding domain protein [K15584]
opp-1B (SA268_2371): oligopeptide transporter putative membrane permease [K15585]
opp-1C (SA268_2370): oligopeptide transporter putative membrane permease [K15586]
opp-1D (SA268_2369): oligopeptide transporter putative ATPase domain protein [K15587; EC 7.2.2.11]
opp-1F (SA268_2368): oligopeptide transporter putative ATPase domain protein [K10824; EC 7.2.2.11]
SA268_2087: putative transport system binding lipoprotein [K23181]
SA268_2085: FecCD transport family protein [K23182]
SA268_2086: FecCD transport family protein [K23183]
mntC (SA268_0585): ABC transporter extracellular binding protein [K19975]
mntB (SA268_0586): ABC transporter permease protein [K19976]
mntA (SA268_0587): ABC transporter ATP-binding protein [K19973; EC 7.2.2.5]
SA268_2312: putative solute binding lipoprotein [K09815]
mreB (SA268_1513): ABC transporter permease protein [K09816]
mreA (SA268_1514): ABC transporter ATP-binding protein [K09817; EC 7.2.2.20]
SA268_2183: BioY family protein [K03523]
ykoC (SA268_0964): putative cobalt transport protein [K16785]
SA268_2122: putative cobalt transport protein [K16785]
SA268_2622: cobalt transport family protein [K16785]
SA268_2124: ABC transporter ATP-binding protein [K16786; EC 7.-.-.-]
SA268_2123: ABC transporter ATP-binding protein [K16787; EC 7.-.-.-]
tagG (SA268_0592): teichoic acid ABC transporter permease protein [K09692]
SA268_1866: putative membrane protein [K09692]
tagH (SA268_0591): teichoic acid ABC transporter ATP-binding protein [K09693; EC 7.5.2.4]
SA268_1867: putative membrane protein [K09693; EC 7.5.2.4]
SA268_2263: putative permease protein [K09813]
SA268_2262: ABC transporter ATP-binding protein [K09814; EC 7.6.2.-]
vraE (SA268_2641): ABC transporter permease protein [K11632]
vraD (SA268_2640): ABC transporter ATP-binding protein [K11631]
SA268_2441: putative membrane protein [K16916]
SA268_2440: ABC transport system, ATP-binding protein [K16917]
SA268_2559: putative membrane protein [K19084]
SA268_2560: ABC transporter ATP-binding protein [K19083]
vraG (SA268_0615): putative ABC transporter permease [K19080]
vraF (SA268_0614): putative ABC transporter protein [K19079]
SA268_2337: ABC transporter ATP-binding protein [K14698; EC 7.-.-.-]
SA268_2336: ABC transporter ATP-binding protein [K14699; EC 7.-.-.-]
abcA (SA268_0597): ABC transporter ATP-binding protein [K18104; EC 7.6.2.2]
SA268_0638: ABC transporter ATP-binding protein [K16012]
SA268_0637: ABC transporter ATP-binding protein [K16013]

Compounds on the reference map, across all species:
Orthophosphate; L-Glutamate; D-Glucose; Heme; Manganese; Glycine; Zinc cation; L-Alanine; L-Lysine; L-Aspartate; Glutathione; Sulfate; L-Arginine; L-Glutamine; L-Serine; Copper; L-Ornithine; L-Phenylalanine; Urea; Nitrite; Sucrose; sn-Glycerol 3-phosphate; D-Fructose; Oligopeptide; Dipeptide; Choline; Glycerol; Biotin; D-Ribose; L-Leucine; Putrescine; L-Histidine; myo-Inositol; N-Acetyl-D-glucosamine; L-Proline; L-Amino acid; D-Mannose; Cobalt ion; D-Xylose; L-Valine; Cellobiose; L-Threonine; Maltose; Adenosine; Lactose; Nitrate; Taurine; Riboflavin; L-Arabinose; HCO3-; Nickel; Inosine; Uridine; Spermidine; Thiosulfate; Deoxyguanosine; D-Galacturonate; Lipopolysaccharide; Thiamine; Xylitol; Guanosine; Mannitol; L-Isoleucine; 5-Aminolevulinate; Pectate; Cytidine; Carnitine; L-Cystine; Raffinose; Erythritol; Deoxyuridine; Deoxyadenosine; Betaine; D-Sorbitol; D-Methionine; Phospholipid; Deoxycytidine; Choline sulfate; Cyclomaltodextrin; alpha,alpha-Trehalose; Orthophosphoric monoester; Hydroxyproline; Inositol 1-phosphate; 4-Trimethylammoniobutanoate; 4-Amino-5-hydroxymethyl-2-methylpyrimidine; Sodium cation; Cyanate; D-Allose; Phthalate; Xylobiose; Bacitracin; Chitobiose; Nopaline; D-Rhamnose; Xanthosine; Lipoprotein; Maltotriose; Maltodextrin; Oleandomycin; Isomaltotriose; Digalacturonate; 2-Aminoethylphosphonate; Galactose oligosaccharide; Methyl beta-D-galactoside; (E)-4-(Trimethylammonio)but-2-enoate; Octopine; Ciprofloxacin; Melibiose; Deoxyinosine; Vitamin B12; Fe(III)hydroxamate; Fe(III)dicitrate; Fe-enterobactin; Molybdate; Norfloxacin; Capsular polysaccharide; Lipo-oligosaccharide; Teichoic acid; Hemine; Sparfloxacin; Moxifloxacin; Polymyxin B; Colistin sulfate; Fe2+; Fe3+; Alkanesulfonate; Coelichelin; AI-2; Mannopine; Nickel(2+); N-Formyl-4-amino-5-aminomethyl-2-methylpyrimidine; alpha-1,5-L-Arabinobiose; alpha-1,5-L-Arabinotriose; alpha-1,5-L-Arabinotetraose; Aldotetraouronic acid; Tungstate; D-Galactofuranose; S-Methyl-L-cysteine; Maltotetraose
